One subsystem of 574093.3 (emmamglass/Bacterial_Pathogens_GENRE_Database), a genome-scale metabolic model of Streptococcus pneumoniae AP200: 11 reactions and 12 genes.
The model file names no subsystems; reactions are grouped by the subsystem or pathway that their identifiers have in BiGG, VMH, KEGG or MetaCyc, so a group may be only a fragment of its pathway.
Identifiers like salj:SMD11_0769 are KEGG genes, often of other species, which seem to stand in for this genome's matching genes.

1. Acyl-Coa:1,2-Diacyl-Sn-Glycerol O-Acyltransferase, EC 2.3.1.20
   Triglyceride + CoA <-> Acyl-CoA + 1,2-Diacyl-sn-glycerol  (cytosol)
   Genes: salj:SMD11_0769

2. ATP:1,2-diacylglycerol 3-phosphotransferase, EC 2.7.1.107
   1,2-Diacyl-sn-glycerol + ATP <-> 1,2-diacyl-sn-glycerol 3-phosphate + ADP + H+  (cytosol)
   Genes: apr:Apre_0330 or jeo:JMA_07860

3. Acyl-Coa:1-Acyl-Sn-Glycerol-3-Phosphate 2-O-Acyltransferase, EC 2.3.1.51
   CoA + 2 H+ + 1,2-diacyl-sn-glycerol 3-phosphate <-> 1-Acyl-sn-glycerol 3-phosphate + Acyl-CoA  (cytosol)
   Genes: spn:SP_1624

4. acyl-CoA:sn-glycerol-3-phosphate 1-O-acyltransferase, EC 2.3.1.15
   H+ + Glycerol-3-phosphate + Acyl-CoA <-> 1-Acyl-sn-glycerol 3-phosphate + CoA  (cytosol)
   Genes: spn:SP_0851 or snp:SPAP_0088

5. UDPglucose:1,2-diacylglycerol 3-D-glucosyltransferase, EC 2.4.1.157, 2.4.1.336
   UDP-glucose + 1,2-Diacyl-sn-glycerol <-> Glcbeta1->3acyl2Gro + UDP  (cytosol)
   Genes: taci:TDSAC_0171

6. Diacylglycerol Acylhydrolase, EC 3.1.1.3, 3.1.1.79
   H2O + 1,2-Diacyl-sn-glycerol <-> Glyceride + Carboxylic acid + H+  (cytosol)
   Genes: scar:DWB96_12935

7. Triacylglycerol acylhydrolase, EC 3.1.1.3
   H2O + Triglyceride <-> 1,2-Diacyl-sn-glycerol + Fatty acid + H+  (cytosol)
   Genes: scar:DWB96_12935

8. Digalactosyl-diacylglycerol galactohydrolase, EC 3.2.1.22
   2,3-Di-O-acyl-1-O-(6-O-alpha-D-galactosyl-beta-D-galactosyl)-D- glycerol + H2O <-> MGDG + alpha-D-Galactose  (cytosol)
   Genes: snp:SPAP_1896

9. Sn-Glycerol-3-Phosphate Phosphohydrolase, EC 3.1.3.21
   Glycerol-3-phosphate + H2O -> Glycerol + Phosphate  (cytosol)
   Genes: vig:BKP57_15180

10. Glycerol:Nad+ 2-Oxidoreductase, EC 1.1.1.6
   NAD + Glycerol <-> NADH + H+ + Glycerone  (cytosol)
   Genes: spd:SPD_0237

11. ATP:glycerol 3-phosphotransferase, EC 2.7.1.30
   ATP + Glycerol <-> ADP + H+ + Glycerol-3-phosphate  (cytosol)
   Genes: spn:SP_2186

Genes: apr:Apre_0330, jeo:JMA_07860, taci:TDSAC_0171, vig:BKP57_15180, salj:SMD11_0769, scar:DWB96_12935, spn:SP_0851, snp:SPAP_0088, snp:SPAP_1896, spd:SPD_0237, spn:SP_1624, spn:SP_2186

Subsystem: Glycerolipid metabolism